KG4_re.fbamodel (YunliEricHsieh/IMIC): Starch and sucrose metabolism
Organism: an organism or community that the file does not name
7 reactions and 5 genes.
The model file names no subsystems; reactions are grouped by the subsystem or pathway that their identifiers have in BiGG, VMH, KEGG or MetaCyc, so a group may be only a fragment of its pathway.

1. Maltose alpha-D-glucosylmutase (rxn01134_c0), EC 5.4.99.16
   Maltose <=> TRHL  (cytosol)
   Genes: gene-HLX46_RS01860

2. ATP:alpha-D-glucose-1-phosphate adenylyltransferase (rxn00695_c0), EC 2.7.7.27
   ATP + Glucose-1-phosphate => PPi + ADPglucose  (cytosol)
   Genes: gene-HLX46_RS00600

3. Maltose:phosphate 1-beta-D-glucosyltransferase (rxn01132_c0), EC 2.4.1.8
   Phosphate + Maltose <=> D-Glucose + beta-D-Glucose 1-phosphate  (cytosol)
   Genes: gene-HLX46_RS05385

4. Amylomaltase (maltotetraose) (rxn08127_c0), EC 2.4.1.8, 2.4.1.25, 3.2.1.20, 4.2.1.131
   Maltose + Maltotetraose <=> D-Glucose + Maltopentaose  (cytosol)
   Genes: gene-HLX46_RS01670

5. Amylomaltase (maltopentaose) (rxn08128_c0), EC 2.4.1.8, 2.4.1.25, 3.2.1.20, 4.2.1.131
   Maltose + Maltopentaose <=> D-Glucose + Maltohexaose  (cytosol)
   Genes: gene-HLX46_RS01670

6. Amylomaltase (maltotriose) (rxn08126_c0), EC 2.4.1.8, 2.4.1.25, 3.2.1.20, 4.2.1.131
   Maltose + Amylotriose <=> D-Glucose + Maltotetraose  (cytosol)
   Genes: gene-HLX46_RS01670

7. Trehalose-6-phosphate phosphohydrolase (rxn02004_c0), EC 3.1.3.12
   H2O + Trehalose 6-phosphate => Phosphate + TRHL  (cytosol)
   Genes: gene-HLX46_RS11220